Phenylobacterium-zucineum (paromita98/RECONSTRUCTION-OF-GENOME-SCALE-METABOLIC-MODEL): caffeoylglucarate biosynthesis
Organism: Phenylobacterium zucineum
6 reactions and 9 genes.

1. 4-Coumarate:CoA ligase (AMP-forming), EC 6.2.1.12
   ATP + CoA + 4-Coumarate -> H+ + AMP + PPi + 4-Coumaroyl-CoA  (cytosol)
   Genes: NC_011144_1_1290457_1292223 or NC_011144_1_2892896_2891127 or NC_011144_1_2937175_2938998 or NC_011144_1_604156_602423

2. Caffeate:CoA ligase (AMP-forming), EC 6.2.1.12
   ATP + CoA + Caffeate -> H+ + AMP + PPi + Caffeoyl-CoA  (cytosol)
   Genes: NC_011144_1_1290457_1292223 or NC_011144_1_2892896_2891127 or NC_011144_1_2937175_2938998 or NC_011144_1_604156_602423

3. Ferulate:CoA ligase (AMP-forming), EC 6.2.1.12
   ATP + CoA + Ferulate -> H+ + AMP + PPi + Feruloyl-CoA  (cytosol)
   Genes: NC_011144_1_1290457_1292223 or NC_011144_1_1326487_1327887 or NC_011144_1_1526219_1527736 or NC_011144_1_2136872_2138410 or NC_011144_1_2881995_2880433 or NC_011144_1_2892896_2891127 or NC_011144_1_2937175_2938998 or NC_011144_1_3738622_3737087 or NC_011144_1_604156_602423

4. Sinapate:CoA ligase (AMP-forming), EC 6.2.1.12
   ATP + CoA + Sinapate -> H+ + AMP + PPi + Sinapoyl-CoA  (cytosol)
   Genes: NC_011144_1_1290457_1292223 or NC_011144_1_2892896_2891127 or NC_011144_1_2937175_2938998 or NC_011144_1_604156_602423

5. trans-Cinnamate:CoA ligase (AMP-forming), EC 6.2.1.12
   ATP + CoA + (E)-Cinnamate -> H+ + AMP + PPi + Cinnamoyl-CoA  (cytosol)
   Genes: NC_011144_1_1290457_1292223 or NC_011144_1_2892896_2891127 or NC_011144_1_2937175_2938998 or NC_011144_1_604156_602423

6. 4-coumarate:CoA ligase (AMP-forming), EC 6.2.1.12
   ATP + CoA + 5-Hydroxyferulate -> AMP + PPi + 5-Hydroxyferuloyl-CoA  (cytosol)
   Genes: NC_011144_1_1290457_1292223 or NC_011144_1_2892896_2891127 or NC_011144_1_2937175_2938998 or NC_011144_1_604156_602423